Pyrimidine metabolism in Inquilinus limosus DSM 16000
Subsystem of 1122125.13 (emmamglass/ProbioticsAndWomensHealth), a genome-scale metabolic model of Inquilinus limosus DSM 16000. It holds 79 reactions and 81 genes.
The model file names no subsystems; reactions are grouped by the subsystem or pathway that their identifiers have in BiGG, VMH, KEGG or MetaCyc, so a group may be only a fragment of its pathway.
The model names genes by KEGG entries, such as pge:LG71_09365. These are probably homologs, not this organism's own genes.

1. Cytidine-5'-Monophosphate Phosphoribohydrolase (rxn15049_c), EC 3.2.2.10
   CMP + H2O <-> Cytosine + alpha-D-Ribose 5-phosphate  (cytosol)
   Genes: pge:LG71_09365

2. Cytosine aminohydrolase (rxn00717_c), EC 3.5.4.1
   H2O + H+ + Cytosine -> Uracil + NH3  (cytosol)
   Genes: xbc:ELE36_04680 or phr:C6569_19785

3. 5,6-Dihydrouracil:NAD+ oxidoreductase (rxn00719_c), EC 1.3.1.1
   Hydrouracil + NAD <-> NADH + H+ + Uracil  (cytosol)
   Genes: tmo:TMO_c0378 or gxy:GLX_03930

4. deoxyuridine:orthophosphate 2-deoxy-D-ribosyltransferase (rxn01799_c), EC 2.4.2.1, 2.4.2.23, 2.4.2.3
   Phosphate + Deoxyuridine <-> Uracil + deoxyribose-1-phosphate  (cytosol)
   Genes: azm:DM194_12685 or sxi:SXIM_35170

5. 5-ribosyluracil 5-phosphate synthetase (rxn30752_c), EC 3.2.-.-, 4.2.1.70
   Uracil + ribose-5-phosphate <-> H2O + Pseudouridine 5'-phosphate  (cytosol)
   Genes: met:M446_1663

6. ATP:pseudouridine 5'-phosphotransferase (rxn02375_c), EC 2.7.1.83
   Pseudouridine + ATP <-> Pseudouridine 5'-phosphate + ADP + H+  (cytosol)
   Genes: moc:BB934_21665

7. UMP diphosphorylase (rxn29942_c), EC 2.4.2.9
   Uracil + PRPP -> PPi + H+ + UMP  (cytosol)
   Genes: ahu:A6A40_10810

8. Rxnqt-4150 (rxn31059_c), EC 3.1.3.5
   H2O + UMP -> Uridine + Phosphate  (cytosol)
   Genes: chon:NIES4102_28020 or rce:RC1_1035 or nsp:BMF81_00431 or bpro:PMF13cell1_04066 or miv:C4E04_17545 or amt:Amet_0542 or azz:DEW08_04625 or stes:MG068_08955 or aja:AJAP_41355 or avi:Avi_3711

9. ITP:uridine 5'-phosphotransferase (rxn00715_c), EC 2.7.1.48
   ITP + Uridine <-> H+ + IDP + UMP  (cytosol)
   Genes: saq:Sare_2980 or sgb:WQO_20310

10. ITP:cytidine 5'-phosphotransferase (rxn00707_c), EC 2.7.1.48
   ITP + Cytidine <-> CMP + H+ + IDP  (cytosol)
   Genes: saq:Sare_2980 or sgb:WQO_20310

11. dUTP:uridine 5'-phosphotransferase (rxn01679_c), EC 2.7.1.48
   Uridine + dUTP <-> H+ + UMP + dUDP  (cytosol)
   Genes: saq:Sare_2980 or sgb:WQO_20310

12. dGTP:uridine 5'-phosphotransferase (rxn01370_c), EC 2.7.1.48
   dGTP + Uridine <-> H+ + UMP + dGDP  (cytosol)
   Genes: saq:Sare_2980 or sgb:WQO_20310

13. GTP:uridine 5'-phosphotransferase (rxn38833_c), EC 2.7.1.48
   GTP + Uridine <-> GDP + H+ + UMP  (cytosol)
   Genes: saq:Sare_2980 or sgb:WQO_20310

14. UTP:uridine 5'-phosphotransferase (rxn00712_c), EC 2.7.1.48
   UTP + Uridine <-> UDP + H+ + UMP  (cytosol)
   Genes: saq:Sare_2980 or sgb:WQO_20310

15. dCTP:uridine 5'-phosphotransferase (rxn01674_c), EC 2.7.1.48
   Uridine + dCTP <-> H+ + UMP + dCDP  (cytosol)
   Genes: saq:Sare_2980 or sgb:WQO_20310

16. dTTP:uridine 5'-phosphotransferase (rxn01516_c), EC 2.7.1.48
   Uridine + TTP <-> H+ + UMP + dTDP  (cytosol)
   Genes: saq:Sare_2980 or sgb:WQO_20310

17. ATP:uridine 5'-phosphotransferase (rxn38831_c), EC 2.7.1.48
   ATP + Uridine <-> ADP + H+ + UMP  (cytosol)
   Genes: saq:Sare_2980 or sgb:WQO_20310

18. dATP:uridine 5'-phosphotransferase (rxn01129_c), EC 2.7.1.48
   dATP + Uridine <-> H+ + UMP + dADP  (cytosol)
   Genes: saq:Sare_2980 or sgb:WQO_20310

19. Ump Kinase (rxn32095_c), EC 2.7.4.14, 2.7.4.22, 2.7.4.4
   ATP + H+ + UMP <-> ADP + UDP  (cytosol)
   Genes: rpm:RSPPHO_02192 or pfm:Pyrfu_1397 or rce:RC1_1206

20. dATP:cytidine 5'-phosphotransferase (rxn01128_c), EC 2.7.1.48
   dATP + Cytidine <-> CMP + H+ + dADP  (cytosol)
   Genes: saq:Sare_2980 or sgb:WQO_20310

21. dTTP:cytidine 5'-phosphotransferase (rxn01515_c), EC 2.7.1.48
   TTP + Cytidine <-> dTDP + CMP + H+  (cytosol)
   Genes: saq:Sare_2980 or sgb:WQO_20310

22. Thymidylate Kinase (rxn33672_c), EC 2.7.4.12, 2.7.4.13, 2.7.4.9
   ATP + H+ + dTMP <-> ADP + dTDP  (cytosol)
   Genes: magn:WV31_07270 or kphy:AOZ06_01910

23. Dtdp Phosphotransferase (rxn32898_c), EC 2.7.4.6
   ATP + dTDP <-> ADP + TTP  (cytosol)
   Genes: hgn:E6W36_13945 or mesm:EJ066_13540

24. 2'-Deoxycytidine diphosphate:oxidized-thioredoxin 2'-oxidoreductase (rxn30430_c), EC 1.17.4.1
   CDP + trdrd <-> dCDP + H2O + trdox  (cytosol)
   Genes: shum:STHU_49140 or nao:Y958_13995 or vgo:GJW-30_1_04379 or mkr:MKOR_38700 or pstg:E8M01_22395

25. dCTP:cytidine 5'-phosphotransferase (rxn01705_c), EC 2.7.1.48
   dCTP + Cytidine <-> CMP + H+ + dCDP  (cytosol)
   Genes: saq:Sare_2980 or sgb:WQO_20310

26. Cytidylate Kinase (rxn28376_c), EC 2.7.4.14, 2.7.4.25
   ATP + H+ + dCMP <-> ADP + dCDP  (cytosol)
   Genes: rpm:RSPPHO_02192

27. dCDP nucleotidohydrolase (rxn01221_c), EC 3.6.1.12, 3.6.1.6
   H2O + dCDP -> Phosphate + 2 H+ + dCMP  (cytosol)
   Genes: ppun:PP4_47220

28. 5'-Nucleotidase (Dcmp) (rxn29952_c), EC 3.1.3.-, 3.1.3.5
   dCMP + H2O -> Deoxycytidine + Phosphate  (cytosol)
   Genes: chon:NIES4102_28020 or rce:RC1_1035 or nsp:BMF81_00431 or bpro:PMF13cell1_04066 or miv:C4E04_17545 or amt:Amet_0542 or azz:DEW08_04625 or stes:MG068_08955 or aja:AJAP_41355 or avi:Avi_3711

29. Deoxycytidine aminohydrolase (rxn01800_c), EC 3.5.4.14, 3.5.4.5
   H2O + H+ + Deoxycytidine <-> NH3 + Deoxyuridine  (cytosol)
   Genes: azt:TSH58p_06440 or dau:Daud_2046

30. Dcdp Phosphotransferase (rxn32308_c), EC 2.7.4.6
   ATP + dCDP <-> ADP + dCTP  (cytosol)
   Genes: hgn:E6W36_13945 or mesm:EJ066_13540

31. Dctp Deaminase (rxn32567_c), EC 3.5.4.13
   H2O + H+ + dCTP <-> NH3 + dUTP  (cytosol)
   Genes: hadh:FRZ61_50240 or sphc:CVN68_06855

32. Dutp Pyrophosphatase (rxn32257_c), EC 3.6.1.19, 3.6.1.23
   dUTP + H2O -> dUMP + PPi + 2 H+  (cytosol)
   Genes: gct:GC56T3_0826 or rce:RC1_3043 or magn:WV31_12320 or pbq:C3V37_07720

33. 5'-Nucleotidase (Dump) (rxn29956_c), EC 3.1.3.5
   H2O + dUMP -> Deoxyuridine + Phosphate  (cytosol)
   Genes: chon:NIES4102_28020 or rce:RC1_1035 or nsp:BMF81_00431 or bpro:PMF13cell1_04066 or miv:C4E04_17545 or amt:Amet_0542 or azz:DEW08_04625 or stes:MG068_08955 or aja:AJAP_41355 or avi:Avi_3711

34. ATP:dUMP phosphotransferase (rxn30447_c), EC 2.7.4.4, 2.7.4.9
   ATP + H+ + dUMP <-> ADP + dUDP  (cytosol)
   Genes: magn:WV31_07270 or kphy:AOZ06_01910

35. 2'-Deoxyuridine 5'-diphosphate:oxidized-thioredoxin (rxn30431_c), EC 1.17.4.1
   UDP + trdrd <-> dUDP + H2O + trdox  (cytosol)
   Genes: shum:STHU_49140 or nao:Y958_13995 or vgo:GJW-30_1_04379 or mkr:MKOR_38700 or pstg:E8M01_22395

36. dUTP:cytidine 5'-phosphotransferase (rxn01706_c), EC 2.7.1.48
   dUTP + Cytidine <-> CMP + H+ + dUDP  (cytosol)
   Genes: saq:Sare_2980 or sgb:WQO_20310

37. Dudp Phosphotransferase (rxn33340_c), EC 2.7.4.6
   ATP + dUDP <-> ADP + dUTP  (cytosol)
   Genes: hgn:E6W36_13945 or mesm:EJ066_13540

38. Thioredoxin Reductase (Nadph) (rxn32758_c), EC 1.6.4.5, 1.8.1.9
   NADPH + H+ + trdox <-> NADP + trdrd  (cytosol)
   Genes: abq:ABAZ39_00700 or cceu:CBR64_10230 or rhq:IM25_10240 or msa:Mycsm_02893 or mkn:MKAN_27165 or msv:Mesil_2147 or ipo:Ilyop_2474 or azz:DEW08_16315

39. 5,10-Methylenetetrahydrofolate,Nadph:Dump C-Methyltransferase (rxn04464_c), EC 2.1.1.148
   5-10-Methylenetetrahydrofolate + dUMP + FADH2 <-> FAD + Tetrahydrofolate + dTMP  (cytosol)
   Genes: azc:AZC_2577

40. 5'-nucleotidase (dTMP) (rxn29955_c), EC 3.1.3.35, 3.1.3.5
   dTMP + H2O -> Thymidine + Phosphate  (cytosol)
   Genes: chon:NIES4102_28020 or rce:RC1_1035 or nsp:BMF81_00431 or bpro:PMF13cell1_04066 or miv:C4E04_17545 or amt:Amet_0542 or azz:DEW08_04625 or stes:MG068_08955 or aja:AJAP_41355 or avi:Avi_3711

41. Thymidine:Phosphate Deoxy-Alpha-D-Ribosyltransferase (rxn01146_c), EC 2.4.2.2, 2.4.2.4
   Phosphate + Thymidine <-> deoxyribose-1-phosphate + Thymine  (cytosol)
   Genes: azm:DM194_12685

42. 5-Methylcytosine aminohydrolase (rxn01025_c), EC 3.5.4.1
   5-Methylcytosine + H2O + H+ <-> Thymine + NH3  (cytosol)
   Genes: xbc:ELE36_04680 or phr:C6569_19785

43. 5,6-Dihydrothymine:NAD+ oxidoreductase (rxn01027_c), EC 1.3.1.1
   Dihydrothymine + NAD <-> NADH + H+ + Thymine  (cytosol)
   Genes: tmo:TMO_c0378 or gxy:GLX_03930

44. dCTP nucleotidohydrolase (rxn01222_c), EC 3.6.1.12, 3.6.1.65, 3.6.1.9
   dCTP + H2O -> PPi + 2 H+ + dCMP  (cytosol)
   Genes: ppun:PP4_47220

45. dGTP:cytidine 5'-phosphotransferase (rxn01510_c), EC 2.7.1.48
   dGTP + Cytidine <-> CMP + H+ + dGDP  (cytosol)
   Genes: saq:Sare_2980 or sgb:WQO_20310

46. Cytidine Deaminase (rxn33463_c), EC 3.5.4.5
   H2O + H+ + Cytidine <-> NH3 + Uridine  (cytosol)
   Genes: azt:TSH58p_06440 or dau:Daud_2046

47. Cytidine ribohydrolase (rxn15306_c), EC 3.2.2.-, 3.2.2.8
   H2O + Cytidine <-> Cytosine + beta-D-Ribofuranose  (cytosol)
   Genes: lne:FZC33_25635

48. 2',3'-Cyclic UMP 3'-nucleotidohydrolase (rxn19341_c), EC 3.1.4.16
   2',3'-Cyclic UMP + H2O <-> 3'-UMP + H+  (cytosol)
   Genes: chon:NIES4102_28020 or nsp:BMF81_00431 or rgi:RGI145_02990 or amt:Amet_0542 or ova:OBV_40530

49. 3'-nucleotidase (3'-UMP) (rxn17767_c), EC 3.1.3.6
   H2O + 3'-UMP -> Phosphate + Uridine  (cytosol)
   Genes: chon:NIES4102_28020 or nsp:BMF81_00431 or rgi:RGI145_02990 or amt:Amet_0542 or ova:OBV_40530

50. Cytidine-5'-Monophosphate Phosphohydrolase (rxn32982_c), EC 3.1.3.5, 3.1.3.91
   H2O + CMP -> Cytidine + Phosphate  (cytosol)
   Genes: chon:NIES4102_28020 or rce:RC1_1035 or nsp:BMF81_00431 or bpro:PMF13cell1_04066 or miv:C4E04_17545 or amt:Amet_0542 or azz:DEW08_04625 or stes:MG068_08955 or aja:AJAP_41355 or avi:Avi_3711

51. UTP:cytidine 5'-phosphotransferase (rxn00368_c), EC 2.7.1.48
   UTP + Cytidine <-> UDP + CMP + H+  (cytosol)
   Genes: saq:Sare_2980 or sgb:WQO_20310

52. ATP:cytidine 5'-phosphotransferase (rxn00365_c), EC 2.7.1.-, 2.7.1.213, 2.7.1.48
   ATP + Cytidine <-> ADP + CMP + H+  (cytosol)
   Genes: saq:Sare_2980 or sgb:WQO_20310

53. GTP:cytidine 5'-phosphotransferase (rxn00369_c), EC 2.7.1.-, 2.7.1.48
   GTP + Cytidine <-> GDP + CMP + H+  (cytosol)
   Genes: saq:Sare_2980 or sgb:WQO_20310

54. 2',3'-Cyclic CMP 3'-nucleotidohydrolase (rxn19340_c), EC 3.1.4.16
   2',3'-Cyclic CMP + H2O <-> 3'-CMP + H+  (cytosol)
   Genes: chon:NIES4102_28020 or nsp:BMF81_00431 or rgi:RGI145_02990 or amt:Amet_0542 or ova:OBV_40530

55. 3'-nucleotidase (3'-cMP) (rxn17766_c), EC 3.1.3.6
   H2O + 3'-CMP -> Phosphate + Cytidine  (cytosol)
   Genes: chon:NIES4102_28020 or nsp:BMF81_00431 or rgi:RGI145_02990 or amt:Amet_0542 or ova:OBV_40530

56. P1,P4-Bis(5'-Uridyl)-Tetraphosphate Uridylohydrolase (rxn00714_c), EC 3.6.1.17
   UppppU + H2O -> UTP + H+ + UMP  (cytosol)
   Genes: bme:BMEI0941 or lhd:HUO_09620

57. Uridine triphosphate pyrophosphohydrolase (rxn00463_c), EC 3.6.1.19, 3.6.1.8
   H2O + UTP -> PPi + 2 H+ + UMP  (cytosol)
   Genes: ati:AL072_27165

58. CTP aminohydrolase (rxn00407_c), EC 3.5.4.13
   H2O + CTP + H+ <-> NH3 + UTP  (cytosol)
   Genes: hadh:FRZ61_50240 or sphc:CVN68_06855

59. CTP synthase (rxn33242_c), EC 6.3.4.2
   H2O + ATP + L-Glutamine + UTP -> ADP + Phosphate + L-Glutamate + CTP + 2 H+  (cytosol)
   Genes: azt:TSH58p_05585

60. Ctp Diphosphohydrolase (Diphosphate-Forming) (rxn00367_c), EC 3.6.1.-, 3.6.1.65, 3.6.1.8
   CTP + H2O -> PPi + CMP + 2 H+  (cytosol)
   Genes: ati:AL072_27165

61. ATP:CDP phosphotransferase (rxn32981_c), EC 2.7.4.6
   ATP + CDP <-> ADP + CTP  (cytosol)
   Genes: hgn:E6W36_13945 or mesm:EJ066_13540

62. Utp:Ammonia Ligase (Adp-Forming) (rxn32058_c), EC 6.3.4.2
   ATP + NH3 + UTP -> ADP + Phosphate + CTP + 2 H+  (cytosol)
   Genes: azt:TSH58p_05585

63. ATP:UDP phosphotransferase (rxn33550_c), EC 2.7.4.6
   ATP + UDP <-> ADP + UTP  (cytosol)
   Genes: hgn:E6W36_13945 or mesm:EJ066_13540

64. Udpglucose Pyrophosphohydrolase (rxn29978_c), EC 3.6.1.45, 3.6.1.8, 3.6.1.9
   H2O + UDP-glucose -> 2 H+ + Glucose-1-phosphate + UMP  (cytosol)
   Genes: ati:AL072_27165

65. Cytidylate Kinase (rxn27766_c), EC 2.7.4.14, 2.7.4.25
   ATP + CMP + H+ <-> ADP + CDP  (cytosol)
   Genes: rpm:RSPPHO_02192

66. OPRT (rxn38243_c), EC 2.4.2.10
   Orotidylic acid + PPi + H+ <-> PRPP + Orotate  (cytosol)
   Genes: acou:A5CBH24_14940 or kal:KALB_3518 or ptx:ABW99_17845

67. (S)-dihydroorotate:quinone oxidoreductase (rxn31423_c), EC 1.3.5.2
   Chinone + S-Dihydroorotate <-> Orotate + Quinol  (cytosol)
   Genes: ali:AZOLI_2579

68. 3-Hydroxypropionate:Nadp+ Oxidoreductase (rxn16149_c), EC 1.1.1.-, 1.1.1.298
   Hydracrylic acid + NADP <-> NADPH + H+ + 3-Oxopropanoate  (cytosol)
   Genes: tum:CBW65_02140 or phh:AFB00_26725 or ccx:COCOR_07832

69. CARBPSYN-RXN (rxn38060_c), EC 6.3.5.5
   H2O + 2 ATP + L-Glutamine + H2CO3 -> 2 ADP + Phosphate + L-Glutamate + 2 H+ + Carbamoylphosphate  (cytosol)
   Genes: azz:DEW08_16260 or haxi:HAALTHF_04080n or rce:RC1_2010

70. ASPCARBTRANS-RXN (rxn35448_c), EC 2.1.3.2
   Carbamoylphosphate + L-Aspartate -> Phosphate + H+ + N-Carbamoyl-L-aspartate  (cytosol)
   Genes: bbx:BBS798_1960

71. Dihydroorotase (rxn35449_c), EC 3.5.2.3
   N-Carbamoyl-L-aspartate + H+ <-> S-Dihydroorotate + H2O  (cytosol)
   Genes: rgi:RGI145_15995 or alb:AEB_P1422 or aua:M673_22510

72. Dihydropyrimidinase (rxn31924_c), EC 3.5.2.2
   H2O + Hydrouracil <-> H+ + 3-Ureidopropanoate  (cytosol)
   Genes: tmo:TMO_c0375

73. Beta-ureidopropionase (rxn33392_c), EC 3.5.1.6
   3-Ureidopropanoate + H2O + 2 H+ -> CO2 + NH3 + beta-Alanine  (cytosol)
   Genes: shum:STHU_22470 or mesw:A9K65_025850 or lne:FZC33_29715 or mop:Mesop_5400

74. 5,6-Dihydrothymine amidohydrolase (rxn02190_c), EC 3.5.2.2
   H2O + Dihydrothymine <-> 3-Ureidoisobutyrate + H+  (cytosol)
   Genes: tmo:TMO_c0375

75. 3-Ureidoisobutyrate amidohydrolase (rxn15490_c), EC 3.5.1.6
   3-Ureidoisobutyrate + H2O + 2 H+ -> L-3-Amino-isobutyrate + CO2 + NH3  (cytosol)
   Genes: shum:STHU_22470 or mesw:A9K65_025850 or lne:FZC33_29715 or mop:Mesop_5400

76. (Z)-3-ureidoacrylate-peracid amidohydrolase (rxn16794_c), EC 3.5.1.-, 3.5.1.110
   (2Z)-3-(carbamoylamino)prop-2-eneperoxoic acid + H2O <-> (2Z)-3-aminoprop-2-eneperoxoic acid + H+ + Carbamate  (cytosol)
   Genes: psyr:N018_12965 or ssan:NX02_23380

77. Ureidoacrylate Amidohydrolase (rxn16826_c), EC 3.5.1.110
   (2Z)-3-(carbamoylamino)prop-2-enoate + H2O -> (2Z)-3-aminoprop-2-enoate + H+ + Carbamate  (cytosol)
   Genes: psyr:N018_12965 or ssan:NX02_23380

78. ODCase (rxn38244_c), EC 4.1.1.23
   H+ + Orotidylic acid -> CO2 + UMP  (cytosol)
   Genes: rce:RC1_3094

79. Atp:2'-Deoxy-5-Hydroxymethylcytidine-5'-Diphosphate Phosphotransferase (rxn00107_c), EC 2.7.4.6
   2'-Deoxy-5-hydroxymethylcytidine-5'-diphosphate + ATP <-> 2'-Deoxy-5-hydroxymethylcytidine-5'-triphosphate + ADP  (cytosol)
   Genes: hgn:E6W36_13945 or mesm:EJ066_13540

Genes: pge:LG71_09365, rgi:RGI145_15995, alb:AEB_P1422, aua:M673_22510, bbx:BBS798_1960, gct:GC56T3_0826, rce:RC1_3043, magn:WV31_12320, pbq:C3V37_07720, moc:BB934_21665, chon:NIES4102_28020, rce:RC1_1035, nsp:BMF81_00431, bpro:PMF13cell1_04066, miv:C4E04_17545, amt:Amet_0542, azz:DEW08_04625, stes:MG068_08955, aja:AJAP_41355, avi:Avi_3711, rgi:RGI145_02990, ova:OBV_40530, shum:STHU_49140, nao:Y958_13995, vgo:GJW-30_1_04379, mkr:MKOR_38700, pstg:E8M01_22395, bme:BMEI0941, lhd:HUO_09620, saq:Sare_2980, sgb:WQO_20310, ali:AZOLI_2579, abq:ABAZ39_00700, cceu:CBR64_10230, rhq:IM25_10240, msa:Mycsm_02893, mkn:MKAN_27165, msv:Mesil_2147, ipo:Ilyop_2474, azz:DEW08_16315, shum:STHU_22470, mesw:A9K65_025850, lne:FZC33_29715, mop:Mesop_5400, xbc:ELE36_04680, phr:C6569_19785, ati:AL072_27165, magn:WV31_07270, kphy:AOZ06_01910, rpm:RSPPHO_02192, pfm:Pyrfu_1397, rce:RC1_1206, azc:AZC_2577, tmo:TMO_c0378, gxy:GLX_03930, acou:A5CBH24_14940, kal:KALB_3518, ptx:ABW99_17845, tum:CBW65_02140, phh:AFB00_26725, ccx:COCOR_07832, azm:DM194_12685, sxi:SXIM_35170, hadh:FRZ61_50240, sphc:CVN68_06855, azt:TSH58p_05585, azz:DEW08_16260, haxi:HAALTHF_04080n, rce:RC1_2010, tmo:TMO_c0375, lne:FZC33_25635, psyr:N018_12965, ssan:NX02_23380, rce:RC1_3094, met:M446_1663, ppun:PP4_47220, azt:TSH58p_06440, dau:Daud_2046, hgn:E6W36_13945, mesm:EJ066_13540, ahu:A6A40_10810